Transport, ABC system in an organism or community that the file does not name
Subsystem of GCF_964243945.1 (pascalaldo/bigg_models_data), a genome-scale metabolic model of an organism or community that the file does not name. It holds 8 reactions and 3 genes.
The model file names no subsystems; reactions are grouped by the subsystem or pathway that their identifiers have in BiGG, VMH, KEGG or MetaCyc, so a group may be only a fragment of its pathway.

1. L Alaninylglutamate  LalaLglu  transport via ABC system  periplasm
   L-alanine-L-glutamate [periplasm] + ATP [cytosol] + H2O [cytosol] → L-alanine-L-glutamate [cytosol] + ADP [cytosol] + H+ [cytosol] + Phosphate [cytosol]
   Genes: CLOINNGCF_964243945_01055 or (CLOINNGCF_964243945_01055 and CLOINNGCF_964243945_01060)

2. Beta alanyl L alanine transport via ABC system  periplasm
   ATP [cytosol] + Beta alanylL alanine [periplasm] + H2O [cytosol] → ADP [cytosol] + Beta alanylL alanine [cytosol] + H+ [cytosol] + Phosphate [cytosol]
   Genes: CLOINNGCF_964243945_01055 or (CLOINNGCF_964243945_01055 and CLOINNGCF_964243945_01060)

3. Beta alanyl beta alanine transport via ABC system  periplasm
   ATP [cytosol] + Beta alanyl beta alanine [periplasm] + H2O [cytosol] → ADP [cytosol] + Beta alanyl beta alanine [cytosol] + H+ [cytosol] + Phosphate [cytosol]
   Genes: CLOINNGCF_964243945_01055 or (CLOINNGCF_964243945_01055 and CLOINNGCF_964243945_01060)

4. Beta alanyl L glycine transport via ABC system  periplasm
   ATP [cytosol] + Beta alanylL glycine [periplasm] + H2O [cytosol] → ADP [cytosol] + Beta alanylL glycine [cytosol] + H+ [cytosol] + Phosphate [cytosol]
   Genes: CLOINNGCF_964243945_01055 or (CLOINNGCF_964243945_01055 and CLOINNGCF_964243945_01060)

5. Beta alanyl L leucine transport via ABC system  periplasm
   ATP [cytosol] + Beta alanylL leucine [periplasm] + H2O [cytosol] → ADP [cytosol] + Beta alanylL leucine [cytosol] + H+ [cytosol] + Phosphate [cytosol]
   Genes: CLOINNGCF_964243945_01055 or (CLOINNGCF_964243945_01055 and CLOINNGCF_964243945_01060)

6. Beta alanyl L alanine transport via ABC system  periplasm
   ATP [cytosol] + Beta Alaninamide [periplasm] + H2O [cytosol] → ADP [cytosol] + Beta Alaninamide [cytosol] + H+ [cytosol] + Phosphate [cytosol]
   Genes: CLOINNGCF_964243945_01055 or (CLOINNGCF_964243945_01055 and CLOINNGCF_964243945_01060)

7. Carnosine transport via ABC system  periplasm
   ATP [cytosol] + L-Carnosine [periplasm] + H2O [cytosol] → ADP [cytosol] + L-Carnosine [cytosol] + H+ [cytosol] + Phosphate [cytosol]
   Genes: CLOINNGCF_964243945_01055 or (CLOINNGCF_964243945_01055 and CLOINNGCF_964243945_01060)

8. Urea transport via ABC system (periplasm)
   ATP [cytosol] + H2O [cytosol] + Urea [periplasm] → ADP [cytosol] + H+ [cytosol] + Phosphate [cytosol] + Urea [cytosol]
   Genes: CLOINNGCF_964243945_10405